Purine synthesis in Enterococcus faecalis SF105
Subsystem of AGORA2 Enterococcus faecalis SF105, a genome-scale metabolic model of Enterococcus faecalis SF105, version 2.01. It holds 11 reactions and 13 genes.

1. adenylsuccinate lyase, EC 4.3.2.2
   N6-(1,2-Dicarboxyethyl)-AMP <-> AMP + Fumarate  (cytosol)
   Genes: UM9_RS17245

2. adenylosuccinate lyase, EC 4.3.2.2
   (S)-2-[5-Amino-1-(5-phospho-D-ribosyl)imidazole-4-carboxamido]succinate <-> 5-Amino-1-(5-Phospho-D-ribosyl)imidazole-4-carboxamide + Fumarate  (cytosol)
   Genes: UM9_RS17245

3. Phosphoribosylaminoimidazolecarboxamide Formyltransferase, EC 2.1.2.3
   10-Formyltetrahydrofolate + 5-Amino-1-(5-Phospho-D-ribosyl)imidazole-4-carboxamide <-> 5-Formamido-1-(5-phospho-D-ribosyl)imidazole-4-carboxamide + 5,6,7,8-Tetrahydrofolate  (cytosol)
   Genes: 1158658.3.2149_12.peg

4. IMP Cyclohydrolase, EC 2.1.2.3, 3.5.4.10
   Water + IMP <-> 5-Formamido-1-(5-phospho-D-ribosyl)imidazole-4-carboxamide  (cytosol)
   Genes: 1158658.3.2149_12.peg

5. Glutamine Phosphoribosyldiphosphate Amidotransferase, EC 2.4.2.14
   L-glutamine + Water + 5-Phospho-alpha-D-ribose 1-diphosphate -> L-glutamate + Diphosphate + 5-Phospho-beta-D-ribosylamine  (cytosol)
   Genes: 1158658.3.2152.peg

6. phosphoribosylglycinamide synthetase, EC 6.3.4.13
   ATP + Glycine + 5-Phospho-beta-D-ribosylamine -> ADP + N1-(5-Phospho-D-ribosyl)glycinamide + proton + hydrogenphosphate  (cytosol)
   Genes: 1158658.3.2148.peg

7. phosphoribosylglycinamide formyltransferase, irreversible, EC 2.1.2.2
   10-Formyltetrahydrofolate + N1-(5-Phospho-D-ribosyl)glycinamide -> N2-Formyl-N1-(5-phospho-D-ribosyl)glycinamide + proton + 5,6,7,8-Tetrahydrofolate  (cytosol)
   Genes: 1158658.3.2150_3.peg

8. Phosphoribosylformylglycinamidine Synthase, EC 6.3.5.3
   ATP + N2-Formyl-N1-(5-phospho-D-ribosyl)glycinamide + L-glutamine + Water -> ADP + 2-(Formamido)-N1-(5-phospho-D-ribosyl)acetamidine + L-glutamate + proton + hydrogenphosphate  (cytosol)
   Genes: 1158658.3.2153_5.peg or 1158658.3.2154_6.peg or 1158658.3.2155_7.peg

9. phosphoribosylaminoimidazole synthase, EC 6.3.3.1
   ATP + 2-(Formamido)-N1-(5-phospho-D-ribosyl)acetamidine -> ADP + 5-amino-1-(5-phospho-D-ribosyl)imidazole + 2 proton + hydrogenphosphate  (cytosol)
   Genes: 1158658.3.2151_8.peg

10. Phosphoribosylaminoimidazole carboxylase, EC 4.1.1.21
   5-amino-1-(5-phospho-D-ribosyl)imidazole + ATP + Bicarbonate -> 5-amino-1-(5-phospho-D-ribosyl)imidazole-4-carboxylate + ADP + proton + hydrogenphosphate  (cytosol)
   Genes: 1158658.3.2157_9.peg or 1158658.3.2158_22.peg or 1158658.3.2532_15.peg

11. phosphoribosylaminoimidazolesuccinocarboxamide synthase, EC 6.3.2.6
   5-amino-1-(5-phospho-D-ribosyl)imidazole-4-carboxylate + L-aspartate + ATP -> (S)-2-[5-Amino-1-(5-phospho-D-ribosyl)imidazole-4-carboxamido]succinate + ADP + proton + hydrogenphosphate  (cytosol)
   Genes: 1158658.3.2156_10.peg